Glutamate metabolism in Burkholderiales bacterium 1_1_47
Subsystem of AGORA 1.03 Burkholderiales bacterium 1_1_47, a genome-scale metabolic model of Burkholderiales bacterium 1_1_47. It holds 5 reactions and 6 genes.

1. glutamate racemase, EC 5.1.1.3
   D-Glutamate ⇌ L-glutamate(1-)  (cytosol)
   Genes: 469610.4.peg.1266

2. Glutamine Synthetase, EC 6.3.1.2
   ATP + L-glutamate(1-) + Ammonium → ADP + L-glutamine + H+ + phosphate  (cytosol)
   Genes: 469610.4.peg.2019

3. L-Glutamate:NADP+ oxidoreductase (transaminating)
   2 L-glutamate(1-) + NADP+ ⇌ 2-Oxoglutarate + L-glutamine + H+ + NADPH  (cytosol)
   Genes: (469610.4.peg.1032 and 469610.4.peg.1033 and 469610.4.peg.1821) or (469610.4.peg.1032 and 469610.4.peg.871)

4. glutamate dehydrogenase (NADP), EC 1.4.1.13, 1.4.1.3, 1.4.1.4
   L-glutamate(1-) + H2O + NADP+ ⇌ 2-Oxoglutarate + H+ + NADPH + Ammonium  (cytosol)

5. glutamate synthase (NADPH), EC 1.4.1.13
   2-Oxoglutarate + L-glutamine + H+ + NADPH → 2 L-glutamate(1-) + NADP+  (cytosol)
   Genes: 469610.4.peg.1032 and (469610.4.peg.1033 or 469610.4.peg.1821)